# Lysine biosynthesis - Leifsonia xyli subsp. cynodontis DSM 46306
KEGG pathway lxy00300
Organism: Leifsonia xyli subsp. cynodontis DSM 46306 (Prokaryotes > Bacteria > Actinomycetota > Leifsonia)
Derived from the reference map by orthology, which does not show that the pathway is active here.
Class: Metabolism > Amino acid metabolism

[Lysine biosynthesis, succinyl-DAP pathway, aspartate => lysine (module M00016, complete in this genome)]
Step 1: L-Aspartate => 4-Phospho-L-aspartate. ATP + L-Aspartate <=> ADP + 4-Phospho-L-aspartate (R00480, EC 2.7.2.4). Catalysed by aspartate kinase: O159_23910.
Step 2: 4-Phospho-L-aspartate => L-Aspartate 4-semialdehyde. L-Aspartate 4-semialdehyde + Orthophosphate + NADP+ <=> 4-Phospho-L-aspartate + NADPH + H+ (R02291, EC 1.2.1.11). Catalysed by aspartate-semialdehyde dehydrogenase: O159_23900.
Step 3: L-Aspartate 4-semialdehyde => (2S,4S)-4-Hydroxy-2,3,4,5-tetrahydrodipicolinate. L-Aspartate 4-semialdehyde + Pyruvate <=> (2S,4S)-4-Hydroxy-2,3,4,5-tetrahydrodipicolinate + H2O (R10147, EC 4.3.3.7). Catalysed by 4-hydroxy-tetrahydrodipicolinate synthase: O159_18590.
Step 4: (2S,4S)-4-Hydroxy-2,3,4,5-tetrahydrodipicolinate => 2,3,4,5-Tetrahydrodipicolinate. 2,3,4,5-Tetrahydrodipicolinate + NAD+ + H2O <=> (2S,4S)-4-Hydroxy-2,3,4,5-tetrahydrodipicolinate + NADH + H+ (R04198, EC 1.17.1.8). Catalysed by 4-hydroxy-tetrahydrodipicolinate reductase: O159_18630. Alternatively: 2,3,4,5-Tetrahydrodipicolinate + NADP+ + H2O <=> (2S,4S)-4-Hydroxy-2,3,4,5-tetrahydrodipicolinate + NADPH + H+ (R04199, EC 1.17.1.8). Catalysed by 4-hydroxy-tetrahydrodipicolinate reductase: O159_18630.
Step 5: 2,3,4,5-Tetrahydrodipicolinate => N-Succinyl-2-L-amino-6-oxoheptanedioate. Succinyl-CoA + 2,3,4,5-Tetrahydrodipicolinate + H2O <=> CoA + N-Succinyl-2-L-amino-6-oxoheptanedioate (R04365, EC 2.3.1.117). Catalysed by 2,3,4,5-tetrahydropyridine-2,6-dicarboxylate N-succinyltransferase: O159_08560.
Step 6: N-Succinyl-2-L-amino-6-oxoheptanedioate <=> N-Succinyl-LL-2,6-diaminoheptanedioate. N-Succinyl-LL-2,6-diaminoheptanedioate + 2-Oxoglutarate <=> N-Succinyl-2-L-amino-6-oxoheptanedioate + L-Glutamate (R04475, EC 2.6.1.17). Catalysed by acetylornithine/N-succinyldiaminopimelate aminotransferase: O159_21590.
Step 7: N-Succinyl-LL-2,6-diaminoheptanedioate => LL-2,6-Diaminoheptanedioate. N-Succinyl-LL-2,6-diaminoheptanedioate + H2O <=> Succinate + LL-2,6-Diaminoheptanedioate (R02734, EC 3.5.1.18). Catalysed by succinyl-diaminopimelate desuccinylase: O159_08570.
Step 8: LL-2,6-Diaminoheptanedioate <=> meso-2,6-Diaminoheptanedioate (R02735, EC 5.1.1.7). Catalysed by diaminopimelate epimerase: O159_18460.
Step 9: meso-2,6-Diaminoheptanedioate => L-Lysine. meso-2,6-Diaminoheptanedioate <=> L-Lysine + CO2 (R00451, EC 4.1.1.20). Catalysed by diaminopimelate decarboxylase: O159_01140, O159_20380.

[Further reactions]
2-Oxoadipate <=> L-2-Aminoadipate. L-2-Aminoadipate + 2-Oxoglutarate <=> 2-Oxoadipate + L-Glutamate (R01939, EC 2.6.1.39). Catalysed by 2-aminoadipate transaminase: O159_28750.
meso-2,6-Diaminoheptanedioate => UDP-N-acetylmuramoyl-L-alanyl-gamma-D-glutamyl-meso-2,6-diaminopimelate. ATP + UDP-N-acetylmuramoyl-L-alanyl-D-glutamate + meso-2,6-Diaminoheptanedioate <=> ADP + Orthophosphate + UDP-N-acetylmuramoyl-L-alanyl-gamma-D-glutamyl-meso-2,6-diaminopimelate (R02788, EC 6.3.2.13). Catalysed by UDP-N-acetylmuramoyl-L-alanyl-D-glutamate--2,6-diaminopimelate ligase: O159_16340.
UDP-N-acetylmuramoyl-L-alanyl-gamma-D-glutamyl-meso-2,6-diaminopimelate => UDP-N-acetylmuramoyl-L-alanyl-D-glutamyl-6-carboxy-L-lysyl-D-alanyl-D-alanine. ATP + UDP-N-acetylmuramoyl-L-alanyl-gamma-D-glutamyl-meso-2,6-diaminopimelate + D-Alanyl-D-alanine <=> ADP + Orthophosphate + UDP-N-acetylmuramoyl-L-alanyl-D-glutamyl-6-carboxy-L-lysyl-D-alanyl-D-alanine (R04617, EC 6.3.2.10). Catalysed by UDP-N-acetylmuramoyl-tripeptide--D-alanyl-D-alanine ligase: O159_16330.
L-Homoserine <=> L-Aspartate 4-semialdehyde. L-Homoserine + NAD+ <=> L-Aspartate 4-semialdehyde + NADH + H+ (R01773, EC 1.1.1.3). Catalysed by homoserine dehydrogenase: O159_20370.
L-Homoserine <=> L-Aspartate 4-semialdehyde. L-Homoserine + NADP+ <=> L-Aspartate 4-semialdehyde + NADPH + H+ (R01775, EC 1.1.1.3). Catalysed by homoserine dehydrogenase: O159_20370.

[Modules complete in this genome]
Lysine biosynthesis, succinyl-DAP pathway, aspartate => lysine (M00016)
